KBase model GCF_001902315.1: genome-scale metabolic model of Staphylococcus succinus

The model has 1279 reactions, 1132 metabolites and 828 genes. Metabolites by compartment: cytosol 1010, extracellular space 122.
The model file names no subsystems; reactions are grouped by the subsystem or pathway that their identifiers have in BiGG, VMH, KEGG or MetaCyc, so a group may be only a fragment of its pathway.

Subsystems (reactions, genes):
- Reactions with no subsystem: 257, 205
- Exchange and demand reactions: 124, 0
- Glycerophospholipid metabolism: 87, 15
- Transport: 84, 92
- Purine metabolism: 56, 48
- Pyrimidine metabolism: 49, 32
- Transport, Inner Membrane: 34, 55
- Fatty acid biosynthesis: 29, 20
- Glycine, serine and threonine metabolism: 28, 31
- Arginine and proline metabolism: 24, 25
- Glycolysis / Gluconeogenesis: 23, 33
- Porphyrin and chlorophyll metabolism: 21, 13
- Phenylalanine, tyrosine and tryptophan biosynthesis: 19, 17
- Pentose phosphate pathway: 19, 19
- Cysteine and methionine metabolism: 16, 14
- Ubiquinone and other terpenoid-quinone biosynthesis: 16, 14
- Folate biosynthesis: 15, 12
- Valine, leucine and isoleucine degradation: 15, 11
- Alanine, aspartate and glutamate metabolism: 15, 20
- Histidine metabolism: 15, 18
- Pentose and glucuronate interconversions: 13, 18
- Glyoxylate and dicarboxylate metabolism: 13, 17
- Amino sugar and nucleotide sugar metabolism: 13, 16
- Fatty acid elongation: 12, 7
- Citrate cycle (TCA cycle): 11, 9
- Pantothenate and CoA biosynthesis: 11, 13
- Terpenoid backbone biosynthesis: 11, 10
- Lysine biosynthesis: 10, 6
- Nicotinate and nicotinamide metabolism: 10, 9
- Pyruvate metabolism: 9, 12
- Riboflavin metabolism: 9, 5
- Galactose metabolism: 9, 7
- Oxidative Phosphorylation: 8, 12
- Thiamine metabolism: 8, 7
- One carbon pool by folate: 8, 5
- Valine, leucine and isoleucine biosynthesis: 8, 7
- Peptidoglycan biosynthesis: 7, 4
- Inorganic Ion Transport and Metabolism: 6, 10
- Propanoate metabolism: 6, 5
- beta-Alanine metabolism: 5, 7
- Transport, extracellular: 5, 5
- Glycerolipid metabolism: 5, 11
- Inositol phosphate metabolism: 5, 4
- Methane metabolism: 4, 7
- Fructose and mannose metabolism: 4, 6
- Biotin metabolism: 4, 4
- Cofactor and Prosthetic Group Biosynthesis: 3, 7
- Lysine degradation: 3, 2
- Phenylalanine metabolism: 3, 7
- Alternate Carbon Metabolism: 3, 4
- Vitamin B6 metabolism: 3, 4
- Transport, Vacuolar: 3, 3
- Fatty Acid Degradation: 3, 7
- Sulfur metabolism: 3, 4
- Synthesis and degradation of ketone bodies: 3, 4
- D-Alanine metabolism: 3, 2
- Citric Acid Cycle: 3, 6
- D-Glutamine and D-glutamate metabolism: 3, 4
- Naphthalene degradation: 3, 1
- Starch and sucrose metabolism: 2, 2
- glycerol-3-phosphate to cytochrome bo oxidase electron transfer: 2, 1
- Taurine and hypotaurine metabolism: 2, 3
- Carbon fixation in photosynthetic organisms: 2, 4
- Aminobenzoate degradation: 2, 3
- superpathway of chorismate metabolism: 2, 1
- Streptomycin biosynthesis: 2, 2
- Glutathione metabolism: 2, 4
- adenosylcobalamin biosynthesis II (aerobic): 2, 1
- Nitrogen metabolism: 2, 1
- aerobic respiration I (cytochrome c): 2, 8
- long-chain fatty acid activation: 2, 3
- Valine, leucine, and isoleucine metabolism: 2, 4
- Benzoate degradation: 2, 2
- Biosynthesis of siderophore group nonribosomal peptides: 1, 2
- S-adenosyl-L-methionine cycle I: 1, 1
- (aminomethyl)phosphonate degradation: 1, 1
- Methionine Metabolism: 1, 1
- Cysteine Metabolism: 1, 1
- Polycyclic aromatic hydrocarbon degradation: 1, 1
- spermine and spermidine degradation I: 1, 1
- Purine and Pyrimidine Biosynthesis: 1, 1
- poly(ribitol phosphate) wall teichoic acid biosynthesis I (B. subtilis): 1, 1
- Cyanoamino acid metabolism: 1, 1
- glycerol degradation I: 1, 1
- Butirosin and neomycin biosynthesis: 1, 1
- Teichoic acid biosynthesis: 1, 2
- superpathway of phospholipid biosynthesis I (bacteria): 1, 2
- Peptidoglycan Metabolism: 1, 1
- Transport, periplasmatic: 1, 1
- Lipoic acid metabolism: 1, 1
- superoxide radicals degradation: 1, 1
- TCA cycle VII (acetate-producers): 1, 2
- Dioxin degradation: 1, 1
- rubber biosynthesis: 1, 1
- glycerol degradation V: 1, 3
- heterolactic fermentation: 1, 1
- ATP biosynthesis: 1, 6
- Carbohydrates and related molecules: 1, 2
- Butanoate metabolism: 1, 3
- superpathway of methylglyoxal degradation: 1, 1
- ophiobolin F biosynthesis: 1, 2
- enterobacterial common antigen biosynthesis: 1, 1
- Quinone Biosynthesis: 1, 2
- L-methionine salvage from L-homocysteine: 1, 1
- pyruvate to cytochrome bo oxidase electron transfer: 1, 1
- Methionine and cysteine metabolism: 1, 1
- Central Metabolism: 1, 2
- Carbon fixation pathways in prokaryotes: 1, 4
- superpathway of cytosolic glycolysis (plants), pyruvate dehydrogenase and TCA cycle: 1, 2
- Channel-type facilitator: 1, 1
- Styrene degradation: 1, 1
- Inositol Metabolism: 1, 1
- Nucleotide Metabolism: 1, 1
- arsenic detoxification (mammals): 1, 1
- superpathway of histidine, purine, and pyrimidine biosynthesis: 1, 1
- Transport, Outer Membrane Porin: 1, 1
- Tryptophan metabolism: 1, 1
- sedoheptulose bisphosphate bypass: 1, 1
- pyruvate fermentation to ethanol II: 1, 1
- pentose phosphate pathway (oxidative branch) I: 1, 1
- Fatty acid activation: 1, 3
- Fatty acid synthesis: 1, 0
- L-lysine biosynthesis I: 1, 0
- trehalose biosynthesis I: 1, 0
- Fatty Acid Metabolism: 1, 0

Biomass reaction GramPositiveBiomass auto biomass: 41.2914 ATP + 0.00793966 NAD + 0.00793966 NADP + 0.00793966 CoA + 0.00793966 FAD + 0.00793966 Pyridoxal phosphate + 0.00793966 S-Adenosyl-L-methionine + 0.261005 L-Glutamate + 0.00793966 Heme + 0.00793966 Mn2+ + 0.409331 Glycine + 0.00793966 Zn2+ + 0.267561 L-Alanine + 0.0424026 GTP + 0.323695 L-Lysine + 0.148326 L-Aspartate + 0.00793966 GSH + 0.00793966 Sulfate + 0.193398 L-Arginine + 0.0261242 CTP + 0.261005 L-Glutamine + 0.216753 L-Serine + 0.00793966 TPP + 0.00793966 Cu2+ + 0.113498 L-Methionine + 0.0282247 UTP + 0.00793966 Ca2+ + 0.0544956 L-Tryptophan + 0.176189 L-Phenylalanine + 41.257 H+ + 0.11104 L-Tyrosine + 0.056954 L-Cysteine + 0.00793966 Tetrahydrofolate + 0.00793966 Cl- + 0.34746 L-Leucine + 0.0179814 dATP + 0.00793966 Putrescine + 0.0819482 L-Histidine + 0.161028 L-Proline + 0.148326 L-Asparagine + 0.00793966 Co2+ + 0.307716 L-Valine + 0.186842 L-Threonine + 0.00793966 Calomide + 0.00793966 10-Formyltetrahydrofolate + 0.00793966 K+ + 0.00793966 Riboflavin + 0.00889664 dGTP + 0.00793966 Mg + 0.00793966 Spermidine + 0.270429 L-Isoleucine + 0.00793966 5-Methyltetrahydrofolate + 0.00889664 dCTP + 0.0179814 TTP + 0.00793966 Siroheme + 0.00180606 Bactoprenyl diphosphate + 0.00793966 Fe2+ + 0.00793966 fe3 + 0.00180606 tcam + 0.00793966 ACP + 0.00793966 2-Demethylmenaquinone 8 + 0.00793966 Menaquinone 8 + 0.00858713 phosphatidylethanolamine dioctadecanoyl + 0.00858713 Phosphatidylglycerol dioctadecanoyl + 0.00793966 Ubiquinone-8 + 0.00180606 Peptidoglycan polymer (n subunits) + 0.00180606 glycerol teichoic acid (n=45), linked, unsubstituted + 0.00180606 glycerol teichoic acid (n=45), linked, D-ala substituted + 0.00180606 glycerol teichoic acid (n=45), linked, glucose substituted + 0.00858713 Diisoheptadecanoylphosphatidylethanolamine + 0.00858713 Dianteisoheptadecanoylphosphatidylethanolamine + 0.00858713 Diisoheptadecanoylphosphatidylglycerol + 0.00858713 Dianteisoheptadecanoylphosphatidylglycerol + 0.00180606 Stearoyllipoteichoic acid (n=24), linked, unsubstituted + 0.00180606 Isoheptadecanoyllipoteichoic acid (n=24), linked, unsubstituted + 0.00180606 Anteisoheptadecanoyllipoteichoic acid (n=24), linked, unsubstituted + 0.00180606 Stearoyllipoteichoic acid (n=24), linked, glucose substituted + 0.00180606 Isoheptadecanoyllipoteichoic acid (n=24), linked, glucose substituted + 0.00180606 Anteisoheptadecanoyllipoteichoic acid (n=24), linked, glucose substituted + 0.00180606 Stearoyllipoteichoic acid (n=24), linked, N-acetyl-D-glucosamine + 0.00180606 Isoheptadecanoyllipoteichoic acid (n=24), linked, N-acetyl-D-glucosamine + 0.00180606 Anteisoheptadecanoyllipoteichoic acid (n=24), linked, N-acetyl-D-glucosamine + 0.00180606 Stearoyllipoteichoic acid (n=24), linked, D-alanine substituted + 0.00180606 Isoheptadecanoyllipoteichoic acid (n=24), linked, D-alanine substituted + 0.00180606 Anteisoheptadecanoyllipoteichoic acid (n=24), linked, D-alanine substituted + 0.00858713 Stearoylcardiolipin (B. subtilis) + 0.00858713 Isoheptadecanoylcardiolipin (B. subtilis) + 0.00858713 Anteisoheptadecanoylcardiolipin (B. subtilis) + Protein biosynthesis + DNA replication + RNA transcription => 45.354 H2O + 41.257 ADP + 41.2491 Phosphate + 0.184902 PPi + 0.00793966 Dimethylbenzimidazole + 0.00793966 Cobinamide + Biomass + 0.00793966 apo-ACP + 0.00722423 Peptidoglycan polymer (n-1 subunits)